Peptide metabolism in Streptococcus agalactiae BSU451
Subsystem of AGORA2 Streptococcus agalactiae BSU451, a genome-scale metabolic model of Streptococcus agalactiae BSU451, version 2.01. It holds 18 reactions and 3 genes.

1. Hydrolysis of L-alanyl-L-aspartate (ALAASP1c), EC 3.4.11.23
   L-alanyl-L-aspartate + Water ⇌ L-alanine + L-aspartate  (cytosol)
   Genes: (SAG0101_RS114830 or QOR44_RS04050) or SAG0101_RS117805

2. Hydrolysis of L-alanyl-L-glutamine (ALAGLN1c), EC 3.4.11.23
   L-alanyl-L-glutamine + Water ⇌ L-alanine + L-glutamine  (cytosol)
   Genes: (QOR44_RS04050 or SAG0101_RS114830) or SAG0101_RS117805

3. Hydrolysis of L-alanyl-L-glutamate (ALAGLU1c), EC 3.4.11.23
   L-alanyl-L-glutamate + Water ⇌ L-alanine + L-glutamate  (cytosol)
   Genes: (QOR44_RS04050 or SAG0101_RS114830) or SAG0101_RS117805

4. Hydrolysis of L-alanylglycine (ALAGLY1c), EC 3.4.11.23
   L-alanylglycine + Water ⇌ L-alanine + Glycine  (cytosol)
   Genes: (SAG0101_RS114830 or QOR44_RS04050) or SAG0101_RS117805

5. Hydrolysis of L-alanyl-L-histidine (ALAHIS1c), EC 3.4.11.23
   L-alanyl-L-histidine + Water ⇌ L-alanine + L-histidine  (cytosol)
   Genes: (SAG0101_RS114830 or QOR44_RS04050) or SAG0101_RS117805

6. Hydrolysis of L-alanyl-L-leucine (ALALEU1c), EC 3.4.11.23
   L-alanyl-L-leucine + Water ⇌ L-alanine + L-leucine  (cytosol)
   Genes: (SAG0101_RS114830 or QOR44_RS04050) or SAG0101_RS117805

7. Hydrolysis of L-alanyl-L-threonine (ALATHR1c), EC 3.4.11.23
   L-alanyl-L-threonine + Water ⇌ L-alanine + L-threonine  (cytosol)
   Genes: (QOR44_RS04050 or SAG0101_RS114830) or SAG0101_RS117805

8. Hydrolysis of L-methionyl-L-alanine (METALA1c), EC 3.4.11.23
   Water + L-methionyl-L-alanine ⇌ L-alanine + L-methionine  (cytosol)
   Genes: (SAG0101_RS114830 or QOR44_RS04050) or SAG0101_RS117805

9. Hydrolysis of Glycyl-L-methionine (GLYMET1c), EC 3.4.11.23
   Glycyl-L-methionine + Water ⇌ Glycine + L-methionine  (cytosol)
   Genes: (QOR44_RS04050 or SAG0101_RS114830) or SAG0101_RS117805

10. Hydrolysis of Glycyl-L-asparagine (GLYASN1c), EC 3.4.11.23
   Glycyl-L-asparagine + Water ⇌ L-asparagine + Glycine  (cytosol)
   Genes: (SAG0101_RS114830 or QOR44_RS04050) or SAG0101_RS117805

11. Hydrolysis of Glycyl-L-aspartate (GLYASP1c), EC 3.4.11.23
   Glycyl-L-aspartate + Water ⇌ L-aspartate + Glycine  (cytosol)
   Genes: (SAG0101_RS114830 or QOR44_RS04050) or SAG0101_RS117805

12. Hydrolysis of Glycyl-L-glutamine (GLYGLN1c), EC 3.4.11.23
   Glycyl-L-glutamine + Water ⇌ L-glutamine + Glycine  (cytosol)
   Genes: (QOR44_RS04050 or SAG0101_RS114830) or SAG0101_RS117805

13. Hydrolysis of Glycyl-L-glutamate (GLYGLU1c), EC 3.4.11.23
   Glycyl-L-glutamate + Water ⇌ L-glutamate + Glycine  (cytosol)
   Genes: (QOR44_RS04050 or SAG0101_RS114830) or SAG0101_RS117805

14. Hydrolysis of Glycylleucine (GLYLEUHYDROc), EC 3.4.11.2
   Glycylleucine + Water ⇌ Glycine + L-leucine  (cytosol)
   Genes: (QOR44_RS04050 or SAG0101_RS114830) or SAG0101_RS117805

15. Hydrolysis of Glycylphenylalanine (GLYPHEHYc), EC 3.4.11.2
   Glycylphenylalanine + Water ⇌ Glycine + L-phenylalanine  (cytosol)
   Genes: (SAG0101_RS114830 or QOR44_RS04050) or SAG0101_RS117805

16. Hydrolysis of Prolylglycine (GLYPROPRO1c), EC 3.4.13.18
   Glycylproline + Water ⇌ Glycine + L-proline  (cytosol)
   Genes: (QOR44_RS04050 or SAG0101_RS114830) or SAG0101_RS117805

17. Hydrolysis of Glycyl-L-tyrosine (GLYTYR1c), EC 3.4.11.23
   Glycyl-L-tyrosine + Water ⇌ Glycine + L-tyrosine  (cytosol)
   Genes: (SAG0101_RS114830 or QOR44_RS04050) or SAG0101_RS117805

18. Gly-Cys aminopeptidase (AMPTASEGC)
   Gly-Cys + Water → L-cysteine + Glycine  (cytosol)
   Genes: (QOR44_RS04050 or SAG0101_RS114830) or SAG0101_RS117805